One subsystem of AGORA2 Enterococcus faecalis B1851, a genome-scale metabolic model of Enterococcus faecalis B1851, version 2.01: 5 reactions and 5 genes.

1. Hydroxymethylglutaryl CoA synthase, EC 2.3.3.10
   CoA + H+ + Hydroxymethylglutaryl-CoA <-> Acetoacetyl-CoA + Acetyl-CoA + H2O  (cytosol)
   Genes: SO5_RS11300
   MetaNetX MNXR100660

2. Mevalonate Kinase (ATP) Cytosol
   ATP + (R)-mevalonate -> (R)-5-phosphonatomevalonate(3-) + ADP + H+  (cytosol)
   Genes: SO5_RS08985
   MetaNetX MNXR3507

3. Phosphomevalonate Kinase, Cytosol
   (R)-5-phosphonatomevalonate(3-) + ATP -> (R)-5-Diphosphomevalonate + ADP  (cytosol)
   Genes: SO5_RS08975
   MetaNetX MNXR69766

4. Diphosphomevalonate Decarboxylase, Cytosol
   (R)-5-Diphosphomevalonate + ATP -> ADP + CO2 + Isopentenyl diphosphate + phosphate  (cytosol)
   Genes: SO5_RS08980
   MetaNetX MNXR68753

5. Isopentenyl-Diphosphate D-Isomerase, EC 5.3.3.2
   Isopentenyl diphosphate <-> Dimethylallyl diphosphate  (cytosol)
   Genes: SO5_RS08970
   Rhea 23287; KEGG R01123; MetaNetX MNXR100796

Genes: SO5_RS08980, SO5_RS11300, SO5_RS08970, SO5_RS08985, SO5_RS08975

Subsystem: Squalene and cholesterol synthesis